ATP-driven transport in an organism or community that the file does not name
Subsystem of SRR9275023.asm1 (Gibbons-Lab/2021_microbiome_course_data), a genome-scale metabolic model of an organism or community that the file does not name. It holds 12 reactions and 15 genes.
The model file names no subsystems; reactions are grouped by the subsystem or pathway that their identifiers have in BiGG, VMH, KEGG or MetaCyc, so a group may be only a fragment of its pathway.

1. L-arginine transport via ABC system, EC 3.6.3.21
   L-Arginine [extracellular space] + ATP [cytosol] + H2O [cytosol] => ADP [cytosol] + L-Arginine [cytosol] + H+ [cytosol] + Phosphate [cytosol]
   Genes: k141_50_8 or k141_52_41 or k141_57_134 or k141_57_80 or (k141_50_9 and k141_57_80) or (k141_50_9 and k141_57_80 and k141_57_81)
   Rhea 29879, 29880; MetaNetX MNXR95952

2. L-asparagine transport via ABC system
   L-Asparagine [extracellular space] + ATP [cytosol] + H2O [cytosol] => ADP [cytosol] + L-Asparagine [cytosol] + H+ [cytosol] + Phosphate [cytosol]
   Genes: k141_50_8 or k141_52_41 or k141_57_134 or k141_57_80
   MetaNetX MNXR96065

3. Glycine transport via ABC system
   ATP [cytosol] + Glycine [extracellular space] + H2O [cytosol] => ADP [cytosol] + Glycine [cytosol] + H+ [cytosol] + Phosphate [cytosol]
   Genes: k141_50_8 or k141_52_41 or k141_57_134 or k141_57_80
   MetaNetX MNXR100367

4. L-lysine transport via ABC system, EC 3.6.3.21
   ATP [cytosol] + H2O [cytosol] + L-Lysine [extracellular space] => ADP [cytosol] + H+ [cytosol] + L-Lysine [cytosol] + Phosphate [cytosol]
   Genes: k141_50_8 or k141_52_41 or k141_57_134 or k141_57_137 or k141_57_80
   Rhea 29887, 29888; MetaNetX MNXR101265

5. NAabc
   ATP [cytosol] + H2O [cytosol] + Sodium [extracellular space] => ADP [cytosol] + H+ [cytosol] + Sodium [cytosol] + Phosphate [cytosol]
   Genes: k141_32_209 or k141_55_97

6. NO3abc
   ATP [cytosol] + H2O [cytosol] + Nitrate [extracellular space] => ADP [cytosol] + H+ [cytosol] + Nitrate [cytosol] + Phosphate [cytosol]
   Genes: k141_57_161

7. PHEabc
   ATP [cytosol] + H2O [cytosol] + L-Phenylalanine [extracellular space] => ADP [cytosol] + H+ [cytosol] + L-Phenylalanine [cytosol] + Phosphate [cytosol]
   Genes: k141_50_8 or k141_52_41 or k141_57_134 or k141_57_80

8. Raffinose transport via ABC system (import)
   ATP [cytosol] + H2O [cytosol] + Raffinose [extracellular space] => ADP [cytosol] + H+ [cytosol] + Phosphate [cytosol] + Raffinose [cytosol]
   Genes: k141_71_9
   MetaNetX MNXR103417

9. L-serine transport via ABC system
   ATP [cytosol] + H2O [cytosol] + L-Serine [extracellular space] => ADP [cytosol] + H+ [cytosol] + Phosphate [cytosol] + L-Serine [cytosol]
   Genes: k141_50_8 or k141_52_41 or k141_57_134 or k141_57_80
   MetaNetX MNXR104351

10. L-threonine transport via ABC system
   ATP [cytosol] + H2O [cytosol] + L-Threonine [extracellular space] => ADP [cytosol] + H+ [cytosol] + Phosphate [cytosol] + L-Threonine [cytosol]
   Genes: k141_50_8 or k141_52_41 or k141_57_134 or k141_57_80 or (k141_75_41 and k141_75_42 and k141_75_43 and k141_75_44)
   MetaNetX MNXR104849

11. TRPabc
   ATP [cytosol] + H2O [cytosol] + L-Tryptophan [extracellular space] => ADP [cytosol] + H+ [cytosol] + Phosphate [cytosol] + L-Tryptophan [cytosol]
   Genes: k141_50_8 or k141_52_41 or k141_57_134 or k141_57_80

12. TYRabc
   ATP [cytosol] + H2O [cytosol] + L-Tyrosine [extracellular space] => ADP [cytosol] + H+ [cytosol] + Phosphate [cytosol] + L-Tyrosine [cytosol]
   Genes: k141_50_8 or k141_52_41 or k141_57_134 or k141_57_80

Genes: k141_50_8, k141_52_41, k141_57_134, k141_57_80, k141_50_9, k141_57_81, k141_57_137, k141_32_209, k141_55_97, k141_57_161, k141_71_9, k141_75_41, k141_75_42, k141_75_43, k141_75_44